Pathway: Amino sugar and nucleotide sugar metabolism - Bacillus sp. OxB-1
KEGG pathway baco00520
Organism: Bacillus sp. OxB-1 (Prokaryotes > Bacteria > Bacilli > Bacillus)
The steps and any description are KEGG's general ones. This genome's genes are matched to them by orthology.
Class: Metabolism > Glycan biosynthesis and metabolism

[UDP-MurNAc biosynthesis, Fru-6P => UDP-MurNAc (module M00995, partly present)]
(1) D-Fructose 6-phosphate => D-Glucosamine 6-phosphate. Reaction R00768. No gene is listed for this step.
(2) D-Glucosamine 6-phosphate <=> alpha-D-Glucosamine 1-phosphate. alpha-D-Glucosamine 1-phosphate <=> D-Glucosamine 6-phosphate (R02060, EC 5.4.2.10). Catalysed by phosphoglucosamine mutase: OXB_0631.
(3) alpha-D-Glucosamine 1-phosphate => N-Acetyl-alpha-D-glucosamine 1-phosphate. Acetyl-CoA + alpha-D-Glucosamine 1-phosphate <=> CoA + N-Acetyl-alpha-D-glucosamine 1-phosphate (R05332, EC 2.3.1.157). Catalysed by bifunctional UDP-N-acetylglucosamine pyrophosphorylase / glucosamine-1-phosphate N-acetyltransferase: OXB_1025.
(4) N-Acetyl-alpha-D-glucosamine 1-phosphate => UDP-N-acetyl-alpha-D-glucosamine. UTP + N-Acetyl-alpha-D-glucosamine 1-phosphate <=> Diphosphate + UDP-N-acetyl-alpha-D-glucosamine (R00416, EC 2.7.7.23). Catalysed by bifunctional UDP-N-acetylglucosamine pyrophosphorylase / glucosamine-1-phosphate N-acetyltransferase: OXB_1025.
(5) UDP-N-acetyl-alpha-D-glucosamine => UDP-N-acetyl-3-(1-carboxyvinyl)-D-glucosamine. Phosphoenolpyruvate + UDP-N-acetyl-alpha-D-glucosamine <=> UDP-N-acetyl-3-(1-carboxyvinyl)-D-glucosamine + Orthophosphate (R00660, EC 2.5.1.7). Catalysed by UDP-N-acetylglucosamine 1-carboxyvinyltransferase: OXB_1416, OXB_1446.
(6) UDP-N-acetyl-3-(1-carboxyvinyl)-D-glucosamine => UDP-N-acetylmuramate. UDP-N-acetylmuramate + NAD+ <=> UDP-N-acetyl-3-(1-carboxyvinyl)-D-glucosamine + NADH + H+ (R03191, EC 1.3.1.98). Catalysed by UDP-N-acetylmuramate dehydrogenase: OXB_0514. Alternatively: UDP-N-acetylmuramate + NADP+ <=> UDP-N-acetyl-3-(1-carboxyvinyl)-D-glucosamine + NADPH + H+ (R03192, EC 1.3.1.98). Catalysed by UDP-N-acetylmuramate dehydrogenase: OXB_0514.

[Further reactions]
- alpha-D-Glucose 6-phosphate <=> D-Glucose 1-phosphate. D-Glucose 1-phosphate <=> alpha-D-Glucose 6-phosphate (R00959, EC 5.4.2.2). Catalysed by phosphoglucomutase: OXB_0093.
- UDP-glucose <=> UDP-alpha-D-galactose (R00291, EC 5.1.3.2). Catalysed by UDP-glucose 4-epimerase: OXB_0094.
- D-Glucosamine 6-phosphate => D-Fructose 6-phosphate. D-Glucosamine 6-phosphate + H2O <=> D-Fructose 6-phosphate + Ammonia (R00765, EC 3.5.99.6). Catalysed by glucosamine-6-phosphate deaminase: OXB_1646.
- UDP-N-acetyl-alpha-D-glucosamine <=> UDP-N-acetyl-D-mannosamine (R00420, EC 5.1.3.14). Catalysed by UDP-N-acetylglucosamine 2-epimerase (non-hydrolysing): OXB_1435.
